Inorganic Ion Transport and Metabolism in an organism or community that the file does not name
Subsystem of Model Exported from COBRA Toolbox (hardikdodia/Bioprocess_development_DFBA), a genome-scale metabolic model of an organism or community that the file does not name. It holds 116 reactions and 78 genes.

reaction | equation | compartment | EC | gene rule | PMID
AGt3: Silver transport out via proton antiport | H+ [extracellular space] + Silver [cytoplasm] -> Silver [extracellular space] + H+ [cytoplasm] | several | - | ECD_00533 and ECD_00534 and ECD_00535 and ECD_00536 | -
ARBTNR1: Aerobactin reductase | FADH2 + 2 Aerobactin -> 2 Fe2+ + FAD + 2 H+ + 2 Aerobactin minus Fe3 | cytoplasm | - | - | -
ARBTNtpp: Aerobactin secretion (to periplasm) | H+ [periplasm] + Aerobactin minus Fe3 [cytoplasm] -> H+ [cytoplasm] + Aerobactin minus Fe3 [periplasm] | several | - | - | -
FE2t3pp: Iron (Fe+2) transport out via proton antiport (periplasm) | Fe2+ [cytoplasm] + H+ [periplasm] -> H+ [cytoplasm] + Fe2+ [periplasm] | several | - | ECD_03800 | -
FE2abcpp: Iron (II) transport via ABC system (periplasm) | ATP [cytoplasm] + H2O [cytoplasm] + Fe2+ [periplasm] -> ADP [cytoplasm] + Fe2+ [cytoplasm] + Phosphate [cytoplasm] + H+ [cytoplasm] | several | - | ECD_03261 | -
FE2t2pp: Iron (II) transport in via proton symport (periplasm) | H+ [periplasm] + Fe2+ [periplasm] -> Fe2+ [cytoplasm] + H+ [cytoplasm] | several | - | ECD_02301 | -
FE2tpp: Iron (+2) transport in via permease (no H+) | Fe2+ [periplasm] -> Fe2+ [cytoplasm] | several | - | ECD_02912 | -
FEROpp: Ferroxidase | 4 H+ + O2 + 4 Fe2+ -> 2 H2O + 4 Iron (Fe3+) | periplasm | 1.16.3.1 | ECD_00122 | -
FE3abcpp: Iron (III) transport via ABC system (periplasm to cytoplasm) | ATP [cytoplasm] + H2O [cytoplasm] + Iron (Fe3+) [periplasm] -> ADP [cytoplasm] + Iron (Fe3+) [cytoplasm] + Phosphate [cytoplasm] + H+ [cytoplasm] | several | 3.6.3.30 | - | -
ARBTNR2: Aerobactin reductase | 2 Aerobactin + Reduced FMN -> 2 Fe2+ + 2 H+ + 2 Aerobactin minus Fe3 + FMN | cytoplasm | - | - | -
ARBTNR3: Aerobactin reductase | 2 Aerobactin + Reduced riboflavin -> Riboflavin + 2 Fe2+ + 2 H+ + 2 Aerobactin minus Fe3 | cytoplasm | - | - | -
ARBTNexs: Aerobactin Fe-loading reaction (spontaneous) | Aerobactin minus Fe3 + Iron (Fe3+) -> Aerobactin | extracellular space | - | none (spontaneous) | -
CA2t3pp: Calcium (Ca+2) transport out via proton antiport (periplasm) | Calcium [cytoplasm] + H+ [periplasm] -> H+ [cytoplasm] + Calcium [periplasm] | several | - | ECD_01194 | -
CAt6pp: Calcium / sodium antiporter (1:1) | Calcium [cytoplasm] + Sodium [periplasm] <-> Sodium [cytoplasm] + Calcium [periplasm] | several | - | ECD_03061 | -
CLt3_2pp: Chloride transport out via proton antiport (2:1) (periplasm) | H+ [cytoplasm] + 2 Chloride [periplasm] -> 2 Chloride [cytoplasm] + H+ [periplasm] | several | - | ECD_00154 or ECD_01561 | -
CPGNR1: Coprogen(Fe(III)) reductase | FADH2 + 2 Coprogen -> 2 Fe2+ + FAD + 2 H+ + 2 Coprogen unloaded (no Fe(III)) | cytoplasm | - | - | -
CPGNUtpp: Coprogen unloaded secretion | H+ [periplasm] + Coprogen unloaded (no Fe(III)) [cytoplasm] -> H+ [cytoplasm] + Coprogen unloaded (no Fe(III)) [periplasm] | several | - | - | -
CPGNUtex: Coprogen unloaded secretion (extracellular) | H+ [periplasm] + Coprogen unloaded (no Fe(III)) [periplasm] -> Coprogen unloaded (no Fe(III)) [extracellular space] + H+ [cytoplasm] | several | - | - | -
CPGNexs: Coprogen Fe-loading reaction (spontaneaous) | Coprogen unloaded (no Fe(III)) + Iron (Fe3+) -> Coprogen | extracellular space | - | none (spontaneous) | -
CPGNR2: Coprogen(Fe(III)) reductase | Reduced FMN + 2 Coprogen -> 2 Fe2+ + 2 H+ + FMN + 2 Coprogen unloaded (no Fe(III)) | cytoplasm | - | - | -
CPGNR3: Coprogen(Fe(III)) reductase | Reduced riboflavin + 2 Coprogen -> Riboflavin + 2 Fe2+ + 2 H+ + 2 Coprogen unloaded (no Fe(III)) | cytoplasm | - | - | -
CU1abcpp: Copper (Cu +1) ABC transporter (periplasm) | ATP [cytoplasm] + H2O [cytoplasm] + Cu+ [cytoplasm] -> ADP [cytoplasm] + Phosphate [cytoplasm] + H+ [cytoplasm] + Cu+ [periplasm] | several | 3.6.3.54 | ECD_00435 | -
CU1Opp: Cuprous Oxidase (Cu+1) | 4 H+ + O2 + 4 Cu+ -> 2 H2O + 4 Copper | periplasm | 1.16.3 | ECD_00122 | -
CU2tpp: Copper transport in via permease (no H+) | Copper [periplasm] -> Copper [cytoplasm] | several | - | ECD_02912 | -
CU2abcpp: Copper (Cu+2) ABC transporter (periplasm) | ATP [cytoplasm] + Copper [cytoplasm] + H2O [cytoplasm] -> ADP [cytoplasm] + Phosphate [cytoplasm] + H+ [cytoplasm] + Copper [periplasm] | several | 3.6.3, 3.6.3.4 | ECD_03318 | -
CYANSTpp: Cyanide sulfurtransferase (periplasmic) | Thiosulfate + Hydrogen cyanide -> H+ + Sulfite + Thiocyanate | periplasm | 2.8.1.1 | ECD_01285 | -
FDMO: FMNH2-dependent monooxygenase | O2 + Reduced FMN + Isethionic acid -> H2O + H+ + FMN + Sulfite + Glycolaldehyde | cytoplasm | 1.14.14.5 | ECD_00939 | -
FDMO2: FMNH2-dependent monooxygenase (methanesulfonate) | O2 + Reduced FMN + Methanesulfonate -> H2O + H+ + FMN + Sulfite + Formaldehyde | cytoplasm | 1.14.14.34, 1.14.14.5, 1.14.14. | ECD_00939 | -
FDMO3: FMNH2-dependent monooxygenase (ethanesulfonate) | O2 + Reduced FMN + Ethanesulfonate -> H2O + H+ + Acetaldehyde + FMN + Sulfite | cytoplasm | - | ECD_00939 | -
FDMO4: FMNH2-dependent monooxygenase (butanesulfonate) | O2 + Butanesulfonate + Reduced FMN -> H2O + H+ + Butanal + FMN + Sulfite | cytoplasm | 1.14.14.5 | ECD_00939 | -
FDMO6: FMNH2-dependent monooxygenase (sulfoacetate) | O2 + Reduced FMN + Sulfoacetate -> H2O + H+ + FMN + Sulfite + Glyoxylate | cytoplasm | - | ECD_00939 | -
FE3DCITabcpp: Iron transport from ferric-dicitrate via ABC system (periplasm) | ATP [cytoplasm] + H2O [cytoplasm] + Fe(III)dicitrate [periplasm] -> ADP [cytoplasm] + Iron (Fe3+) [cytoplasm] + Phosphate [cytoplasm] + H+ [cytoplasm] + 2 Citrate [cytoplasm] | several | - | ECD_04156 and ECD_04155 and ECD_04154 and ECD_04153 | -
FE3DHBZSabcpp: Ferric 2,3-dihydroxybenzoylserine transport via ABC system (periplasm) | ATP [cytoplasm] + H2O [cytoplasm] + Ferric 2,3-dihydroxybenzoylserine [periplasm] -> ADP [cytoplasm] + Phosphate [cytoplasm] + H+ [cytoplasm] + Ferric 2,3-dihydroxybenzoylserine [cytoplasm] | several | - | ECD_00559 and ECD_00555 and ECD_00557 and ECD_00556 | -
FE3DHBZR: Release of Fe(III) from ferric 2,3-dihydroxybenzoylserine | Ferric 2,3-dihydroxybenzoylserine -> Iron (Fe3+) + 2,3-dihydroxybenzoylserine | cytoplasm | - | - | -
FE3HOXabcpp: Ferric-dicitrate transport via ABC system (periplasm) | ATP [cytoplasm] + H2O [cytoplasm] + Fe(III)hydroxamate [periplasm] -> ADP [cytoplasm] + Phosphate [cytoplasm] + H+ [cytoplasm] + Fe(III)hydroxamate [cytoplasm] | several | - | ECD_00152 and ECD_00150 and ECD_00151 | -
FE3HOXR1: Fe(III)hydroxamate reductase | FADH2 + 2 Fe(III)hydroxamate -> 2 Fe2+ + FAD + 2 H+ + 2 Fe(III)hydoxamate, unloaded | cytoplasm | - | - | -
FE3HOXUtex: Fe(III)hydroxamate unloaded secretion | H+ [periplasm] + Fe(III)hydoxamate, unloaded [cytoplasm] -> H+ [cytoplasm] + Fe(III)hydoxamate, unloaded [periplasm] | several | - | - | -
FE3HOXUtpp: Fe(III)hydroxamate unloaded secretion (extracellular) | H+ [periplasm] + Fe(III)hydoxamate, unloaded [periplasm] -> H+ [cytoplasm] + Fe(III)hydoxamate, unloaded [extracellular space] | several | - | - | -
FE3HOXexs: Fe(III) hydroxamate Fe-loading reaction (spontaneaous) | Iron (Fe3+) + Fe(III)hydoxamate, unloaded -> Fe(III)hydroxamate | extracellular space | - | none (spontaneous) | -
FE3HOXR2: Fe(III)hydroxamate reductase | Reduced FMN + 2 Fe(III)hydroxamate -> 2 Fe2+ + 2 H+ + FMN + 2 Fe(III)hydoxamate, unloaded | cytoplasm | - | - | -
FE3HOXR3: Fe(III)hydroxamate reductase | Reduced riboflavin + 2 Fe(III)hydroxamate -> Riboflavin + 2 Fe2+ + 2 H+ + 2 Fe(III)hydoxamate, unloaded | cytoplasm | - | - | -
FECRMabcpp: Ferrichrome transport via ABC system (periplasm) | ATP [cytoplasm] + H2O [cytoplasm] + Ferrichrome [periplasm] -> ADP [cytoplasm] + Phosphate [cytoplasm] + H+ [cytoplasm] + Ferrichrome [cytoplasm] | several | 3.6.3.34 | ECD_00152 and ECD_00150 and ECD_00151 | -
FECRMR1: Ferrichrome reductase | FADH2 + 2 Ferrichrome -> 2 Fe2+ + FAD + 2 H+ + 2 Ferrichrome minus Fe(III) | cytoplasm | - | - | -
FECRMUtpp: Ferrichrome (minus Fe) secretion (to periplasm) | H+ [periplasm] + Ferrichrome minus Fe(III) [cytoplasm] -> H+ [cytoplasm] + Ferrichrome minus Fe(III) [periplasm] | several | - | - | -
FECRMUtex: Ferrichrome (minus Fe) secretion (to extracellular) | H+ [periplasm] + Ferrichrome minus Fe(III) [periplasm] -> H+ [cytoplasm] + Ferrichrome minus Fe(III) [extracellular space] | several | - | - | -
FECRMexs: Ferrichrome Fe(III)-loading reaction (spontaneous) | Iron (Fe3+) + Ferrichrome minus Fe(III) -> Ferrichrome | extracellular space | - | none (spontaneous) | -
FECRMR2: Ferrichrome reductase | Reduced FMN + 2 Ferrichrome -> 2 Fe2+ + 2 H+ + FMN + 2 Ferrichrome minus Fe(III) | cytoplasm | - | - | -
FECRMR3: Ferrichrome reductase | Reduced riboflavin + 2 Ferrichrome -> Riboflavin + 2 Fe2+ + 2 H+ + 2 Ferrichrome minus Fe(III) | cytoplasm | - | - | -
FEENTERabcpp: Fe-enterobactin transport via ABC system (periplasm) | ATP [cytoplasm] + H2O [cytoplasm] + Fe-enterobactin [periplasm] -> ADP [cytoplasm] + Phosphate [cytoplasm] + H+ [cytoplasm] + Fe-enterobactin [cytoplasm] | several | 3.6.3.34 | ECD_00559 and ECD_00555 and ECD_00557 and ECD_00556 | -
ENTERES2: Enterochelin Esterase (Fe containing) | 3 H2O + Fe-enterobactin -> Iron (Fe3+) + 3 H+ + 3 2,3-dihydroxybenzoylserine | cytoplasm | - | ECD_00551 | -
FEENTERR1: Fe-enterobactin reduction (Fe(III)-unloading) | FADH2 + 2 Fe-enterobactin -> 2 Fe2+ + 2 Enterochelin + FAD + 2 H+ | cytoplasm | - | - | -
ENTERES: Enterochelin Esterase | Enterochelin + 3 H2O -> 3 H+ + 3 2,3-dihydroxybenzoylserine | cytoplasm | 3.1.1 | ECD_00551 | -
ENTERH: Enterobactin hydrolase | Enterochelin + H2O -> 2-3-dihydroxybenzoylserine trimer | cytoplasm | - | ECD_00551 | -
FEENTERR2: Fe-enterobactin reduction (Fe(III)-unloading) | Reduced FMN + 2 Fe-enterobactin -> 2 Fe2+ + 2 Enterochelin + 2 H+ + FMN | cytoplasm | - | - | -
FEENTERR3: Fe-enterobactin reduction (Fe(III)-unloading) | Reduced riboflavin + 2 Fe-enterobactin -> Riboflavin + 2 Fe2+ + 2 Enterochelin + 2 H+ | cytoplasm | - | - | -
FEENTERtex: Enterochelin transport (secretion periplasm) | H+ [periplasm] + Enterochelin [periplasm] -> Enterochelin [extracellular space] + H+ [cytoplasm] | several | - | ECD_02907 | -
FEENTERexs: Enterobactin Fe(III) binding (spontaneous) | Enterochelin + Iron (Fe3+) -> Fe-enterobactin | extracellular space | - | none (spontaneous) | -
FEOXAMabcpp: Ferroxamine transport via ABC system (periplasm) | ATP [cytoplasm] + H2O [cytoplasm] + Generic ferrioxamine-Fe-III [periplasm] -> ADP [cytoplasm] + Phosphate [cytoplasm] + H+ [cytoplasm] + Generic ferrioxamine-Fe-III [cytoplasm] | several | - | ECD_00152 and ECD_00150 and ECD_00151 | -
FEOXAMR1: Ferroxamine reductase | FADH2 + 2 Generic ferrioxamine-Fe-III -> 2 Fe2+ + FAD + 2 H+ + 2 Ferroxamine minus Fe(3) | cytoplasm | - | ECD_04244 | -
FEOXAMUtpp: Ferroxamine (minus Fe3) secretion (to periplasm) | H+ [periplasm] + Ferroxamine minus Fe(3) [cytoplasm] -> H+ [cytoplasm] + Ferroxamine minus Fe(3) [periplasm] | several | - | - | -
FEOXAMUtex: Ferroxamine (minus Fe3) secretion (to extracellular) | H+ [periplasm] + Ferroxamine minus Fe(3) [periplasm] -> H+ [cytoplasm] + Ferroxamine minus Fe(3) [extracellular space] | several | - | - | -
FEOXAMexs: Ferroxamine Fe3-loading reaction (spontaneous) | Iron (Fe3+) + Ferroxamine minus Fe(3) -> Generic ferrioxamine-Fe-III | extracellular space | - | none (spontaneous) | -
FEOXAMR2: Ferroxamine reductase | Reduced FMN + 2 Generic ferrioxamine-Fe-III -> 2 Fe2+ + 2 H+ + FMN + 2 Ferroxamine minus Fe(3) | cytoplasm | - | ECD_04244 | -
FEOXAMR3: Ferroxamine reductase | Reduced riboflavin + 2 Generic ferrioxamine-Fe-III -> Riboflavin + 2 Fe2+ + 2 H+ + 2 Ferroxamine minus Fe(3) | cytoplasm | - | ECD_04244 | -
H2SO: Hydrogen sulfide oxidation | 2 O2 + Hydrogen sulfide -> Sulfate + 2 H+ | cytoplasm | - | - | -
HG2abcpp: Mercury (Hg+2) ABC transporter (periplasm) | ATP [cytoplasm] + H2O [cytoplasm] + Mercury charged 2 [cytoplasm] -> ADP [cytoplasm] + Phosphate [cytoplasm] + H+ [cytoplasm] + Mercury charged 2 [periplasm] | several | - | ECD_03318 | -
HG2t3pp: Mercury (Hg+2) transport out via proton antiport (periplasm) | H+ [periplasm] + Mercury charged 2 [cytoplasm] -> H+ [cytoplasm] + Mercury charged 2 [periplasm] | several | - | ECD_03800 | -
MOBDabcpp: Molybdate transport via ABC system (periplasm) | ATP [cytoplasm] + H2O [cytoplasm] + Molybdate [periplasm] -> ADP [cytoplasm] + Molybdate [cytoplasm] + Phosphate [cytoplasm] + H+ [cytoplasm] | several | 3.6.3.29 | (ECD_02322 and ECD_02324 and ECD_02323 and ECD_03802) or (ECD_02322 and ECD_02325 and ECD_02324 and ECD_02323) | -
N2Otpp: Nitrious oxide transport (diffusion) | Nitrous oxide [periplasm] <-> Nitrous oxide [cytoplasm] | several | - | none (spontaneous) | -
NAt3_1p5pp: Sodium proton antiporter (H:NA is 1.5) (periplasm) | 3 H+ [periplasm] + 2 Sodium [cytoplasm] -> 3 H+ [cytoplasm] + 2 Sodium [periplasm] | several | - | ECD_01161 | -
NAt3_2pp: Sodium proton antiporter (H:NA is 2) (periplasm) | 2 H+ [periplasm] + Sodium [cytoplasm] -> 2 H+ [cytoplasm] + Sodium [periplasm] | several | - | ECD_00018 | -
NAt3pp: Sodium transport out via proton antiport (cytoplasm to periplasm) | H+ [periplasm] + Sodium [cytoplasm] -> H+ [cytoplasm] + Sodium [periplasm] | several | - | ECD_00809 or ECD_01194 | -
NH4tpp: Ammonia reversible transport (periplasm) | Ammonium [periplasm] <-> Ammonium [cytoplasm] | several | - | ECD_00403 (can also be spontaneous) | -
MG2t3_2pp: Magnesium (Mg+2) transport in/out via proton antiport (periplasm) | 2 H+ [cytoplasm] + Magnesium [periplasm] <-> Magnesium [cytoplasm] + 2 H+ [periplasm] | several | - | - | -
NOtpp: NO transport (diffusion) | Nitric oxide [periplasm] <-> Nitric oxide [cytoplasm] | several | - | none (spontaneous) | -
MG2tpp: Magnesium (+2) transport in via diffusion | Magnesium [periplasm] -> Magnesium [cytoplasm] | several | - | ECD_03692 | -
MG2uabcpp: Magnesium (Mg+2) ABC transporter (ubtake, periplasm) | ATP [cytoplasm] + H2O [cytoplasm] + Magnesium [periplasm] -> ADP [cytoplasm] + Phosphate [cytoplasm] + H+ [cytoplasm] + Magnesium [cytoplasm] | several | 3.6.3.2 | ECD_04110 | -
O2tpp: O2 transport via diffusion (periplasm) | O2 [periplasm] <-> O2 [cytoplasm] | several | - | none (spontaneous) | -
PIuabcpp: Phosphate transport via ABC system (uptake, periplasm) | ATP [cytoplasm] + H2O [cytoplasm] + Phosphate [periplasm] -> ADP [cytoplasm] + 2 Phosphate [cytoplasm] + H+ [cytoplasm] | several | 3.6.3.27 | ECD_03610 and ECD_03609 and ECD_03611 and ECD_03612 | -
PIt2rpp: Phosphate reversible transport via symport (periplasm) | H+ [periplasm] + Phosphate [periplasm] <-> Phosphate [cytoplasm] + H+ [cytoplasm] | several | - | ECD_02863 or ECD_03342 | -
SELtpp: Selenate transport via proton symport (periplasm) | 2 H+ [periplasm] + Selenate [periplasm] -> 2 H+ [cytoplasm] + Selenate [cytoplasm] | several | - | ECD_02322 and ECD_02325 and ECD_02324 and ECD_02323 | -
SELR: Selenate reductase | Menaquinol 8 + Selenate -> H2O + Menaquinone 8 + Selenite | cytoplasm | - | ECD_01556 and ECD_01557 and ECD_01558 and ECD_01559 | -
SELGTHR: Selenate glutathione reductase | 2 H+ + 4 Reduced glutathione + Selenite -> 3 H2O + Oxidized glutathione + Selenodiglutathione | cytoplasm | - | - | -
SELGTHR2: Selenate glutathione reductase II | NADPH + H+ + Selenodiglutathione -> NADP+ + Reduced glutathione + Glutathiolselenolate | cytoplasm | - | - | -
SELGTHR3: Selenate glutathione reductase III | NADPH + Glutathiolselenolate -> NADP+ + Reduced glutathione + Selenide | cytoplasm | - | - | -
ASR: Arsenate reductase | 2 Reduced glutathione + Arsenate -> H2O + Arsenite + Oxidized glutathione | cytoplasm | 1.20.4.1 | ECD_03352 and ECD_01060 | -
SULabcpp: Sulfate transport via ABC system (periplasm) | ATP [cytoplasm] + H2O [cytoplasm] + Sulfate [periplasm] -> ADP [cytoplasm] + Sulfate [cytoplasm] + Phosphate [cytoplasm] + H+ [cytoplasm] | several | 3.6.3.25 | (ECD_02322 and ECD_02325 and ECD_02324 and ECD_02323) or (ECD_02322 and ECD_02324 and ECD_02323 and ECD_03802) | -
SLNTtpp: Selenite transport via proton symport (periplasm) | H+ [periplasm] + Selenite [periplasm] -> H+ [cytoplasm] + Selenite [cytoplasm] | several | - | ECD_02322 and ECD_02325 and ECD_02324 and ECD_02323 | -
SO2tpp: SO2 transport via diffusion (periplasm) | Sulfur dioxide [periplasm] <-> Sulfur dioxide [cytoplasm] | several | - | none (spontaneous) | -
SO4t2pp: Sulfate transport in via proton symport (periplasm to cytoplasm) | H+ [periplasm] + Sulfate [periplasm] -> Sulfate [cytoplasm] + H+ [cytoplasm] | several | - | ECD_01181 | -
TSULabcpp: Thiosulfate transport via ABC system (periplasm) | ATP [cytoplasm] + H2O [cytoplasm] + Thiosulfate [periplasm] -> ADP [cytoplasm] + Phosphate [cytoplasm] + H+ [cytoplasm] + Thiosulfate [cytoplasm] | several | 3.6.3.25 | (ECD_02322 and ECD_02325 and ECD_02324 and ECD_02323) or (ECD_02322 and ECD_02324 and ECD_02323 and ECD_03802) | -
SALCHS4FEabcpp: Salmochelin S4 Fe III transport via ABC system periplasm | ATP [cytoplasm] + H2O [cytoplasm] + Salmochelin-S4-Fe-III [periplasm] -> ADP [cytoplasm] + Phosphate [cytoplasm] + H+ [cytoplasm] + Salmochelin-S4-Fe-III [cytoplasm] | several | - | ECD_00559 and ECD_00555 and ECD_00557 and ECD_00556 | -
SALCHS4FEexs: Salmochelin S4 Fe III binding spontaneous | Iron (Fe3+) + Salmochelin-S4 -> Salmochelin-S4-Fe-III | extracellular space | - | none (spontaneous) | -
SALCHS2FEexs: Salmochelin s2 Fe III sequestration | Iron (Fe3+) + Salmochelin-S2 -> Salmochelin-S2-Fe-III | extracellular space | - | none (spontaneous) | -
SALCHS2FEabcpp: Salmochelin s2 Fe III transport via ABC system periplasm | ATP [cytoplasm] + H2O [cytoplasm] + Salmochelin-S2-Fe-III [periplasm] -> ADP [cytoplasm] + Phosphate [cytoplasm] + H+ [cytoplasm] + Salmochelin-S2-Fe-III [cytoplasm] | several | - | ECD_00559 and ECD_00555 and ECD_00557 and ECD_00556 | -
CD2abcpp: Cadmium (Cd+2) ABC transporter (periplasm) | ATP [cytoplasm] + H2O [cytoplasm] + Cadmium [cytoplasm] -> ADP [cytoplasm] + Phosphate [cytoplasm] + H+ [cytoplasm] + Cadmium [periplasm] | several | 3.6.3.3, 3.6.3.46 | ECD_03318 | -
CD2tpp: Cadmium (+2) transport in via permease (no H+) | Cadmium [periplasm] -> Cadmium [cytoplasm] | several | - | ECD_02912 | -
CD2t3pp: Cadmium (Cd+2) transport out via proton antiport (periplasm) | H+ [periplasm] + Cadmium [cytoplasm] -> H+ [cytoplasm] + Cadmium [periplasm] | several | - | ECD_03800 or ECD_00705 | -
COBALT2abcpp: Cobalt (Co+2) ABC transporter (periplasm) | ATP [cytoplasm] + H2O [cytoplasm] + Co2+ [cytoplasm] -> ADP [cytoplasm] + Phosphate [cytoplasm] + H+ [cytoplasm] + Co2+ [periplasm] | several | - | ECD_03318 | -
COBALT2tpp: Cobalt transport in via permease (no H+) | Co2+ [periplasm] -> Co2+ [cytoplasm] | several | - | ECD_02912 or ECD_03692 | -
COBALT2t3pp: Cobalt (Co+2) transport out via proton antiport (periplasm) | Co2+ [cytoplasm] + H+ [periplasm] -> H+ [cytoplasm] + Co2+ [periplasm] | several | - | ECD_00705 or ECD_03800 | -
Kabcpp: Potassium ABC transporter (periplasm) | ATP [cytoplasm] + H2O [cytoplasm] + Potassium [periplasm] -> ADP [cytoplasm] + Potassium [cytoplasm] + Phosphate [cytoplasm] + H+ [cytoplasm] | several | 3.6.3.10, 3.6.3.12 | ECD_00655 and ECD_00654 and ECD_00653 | -
Kt3pp: Potassium transport out via proton antiport (periplasm) | Potassium [cytoplasm] + H+ [periplasm] -> H+ [cytoplasm] + Potassium [periplasm] | several | - | ECD_01194 or ECD_00809 or ECD_03201 or ECD_00051 | -
Kt2pp: Potassium transport in via proton symport (periplasm) | H+ [periplasm] + Potassium [periplasm] -> Potassium [cytoplasm] + H+ [cytoplasm] | several | - | (ECD_01268 and ECD_03140 and ECD_03740) or ECD_01224 or (ECD_01268 and ECD_03140 and ECD_01339) or ECD_03631 | -
NI2abcpp: Nickle (Ni+2) ABC transporter (periplasm) | Nickel [cytoplasm] + ATP [cytoplasm] + H2O [cytoplasm] -> ADP [cytoplasm] + Phosphate [cytoplasm] + H+ [cytoplasm] + Nickel [periplasm] | several | 3.6.3.24 | ECD_03318 | -
NI2tpp: Nickel (+2) transport in via permease (no H+) | Nickel [periplasm] -> Nickel [cytoplasm] | several | - | ECD_03692 | -
NI2t3pp: Nickle (Ni+2) transport out via proton antiport (periplasm) | Nickel [cytoplasm] + H+ [periplasm] -> H+ [cytoplasm] + Nickel [periplasm] | several | - | ECD_03800 or ECD_00705 | -
NI2uabcpp: Nickel transport via ABC system (uptake, periplasm) | ATP [cytoplasm] + H2O [cytoplasm] + Nickel [periplasm] -> ADP [cytoplasm] + Nickel [cytoplasm] + Phosphate [cytoplasm] + H+ [cytoplasm] | several | 3.6.3.24 | (ECD_03325 and ECD_03326 and ECD_03327 and ECD_03328 and ECD_03329) or ECD_04110 | -
NO2t2rpp: Nitrite transport in via proton symport, reversible (periplasm) | H+ [periplasm] + Nitrite [periplasm] <-> H+ [cytoplasm] + Nitrite [cytoplasm] | several | - | ECD_03218 or ECD_01201 | -
NO3t7pp: Nitrate transport in via nitrite antiport (periplasm) | Nitrite [cytoplasm] + Nitrate [periplasm] -> Nitrite [periplasm] + Nitrate [cytoplasm] | several | - | ECD_01201 or ECD_01427 | -
MN2t3pp: Manganese (Mn+2) transport out via proton antiport (periplasm) | Manganese [cytoplasm] + H+ [periplasm] -> H+ [cytoplasm] + Manganese [periplasm] | several | - | ECD_03800 or ECD_00705 | -
MN2tpp: Manganese transport in via permease (no H+) | Manganese [periplasm] -> Manganese [cytoplasm] | several | - | ECD_02912 | -
ZN2abcpp: Zinc (Zn+2) ABC transporter, efflux (periplasm) | ATP [cytoplasm] + Zinc [cytoplasm] + H2O [cytoplasm] -> ADP [cytoplasm] + Phosphate [cytoplasm] + H+ [cytoplasm] + Zinc [periplasm] | several | 3.6.3.5 | ECD_03318 | -
ZN2tpp: Zinc transport in via permease (no H+) | Zinc [periplasm] -> Zinc [cytoplasm] | several | - | ECD_02912 | -
ZN2t3pp: Zinc (Zn+2) transport out via proton antiport (periplasm) | Zinc [cytoplasm] + H+ [periplasm] -> H+ [cytoplasm] + Zinc [periplasm] | several | - | ECD_03800 or ECD_00705 | -
ZNabcpp: Zinc (Zn+2) transport via ABC system (periplasm) | ATP [cytoplasm] + H2O [cytoplasm] + Zinc [periplasm] -> ADP [cytoplasm] + Zinc [cytoplasm] + Phosphate [cytoplasm] + H+ [cytoplasm] | several | 3.6.3.5 | ECD_01828 and ECD_01830 and ECD_01829 | -